Cardiolipin Biosynthesis CL(i-14:0/18:0/24:0/i-24:0) (SMP0698256)

Organism: Rattus norvegicus
Category: Metabolite Pathway / Metabolic
Propagated by homology from SMP0240269

Summary:
Cardiolipin (CL) is an important component of the inner mitochondrial membrane where it constitutes about 20% of the total lipid composition. It is essential for the optimal function of numerous enzymes that are involved in mitochondrial energy metabolism (Wikipedia). Cardiolipin biosynthesis occurs mainly in the mitochondria, but there also exists an alternative synthesis route for CDP-diacylglycerol that takes place in the endoplasmic reticulum. This second route may supplement this pathway. All membrane-localized enzymes are coloured dark green in the image. First, dihydroxyacetone phosphate (or glycerone phosphate) from glycolysis is used by the cytosolic enzyme glycerol-3-phosphate dehydrogenase [NAD(+)] to synthesize sn-glycerol 3-phosphate. Second, the mitochondrial outer membrane enzyme glycerol-3-phosphate acyltransferase esterifies an acyl-group to the sn-1 position of sn-glycerol 3-phosphate to form 1-acyl-sn-glycerol 3-phosphate (lysophosphatidic acid or LPA). Third, the enzyme 1-acyl-sn-glycerol-3-phosphate acyltransferase converts LPA into phosphatidic acid (PA or 1,2-diacyl-sn-glycerol 3-phosphate) by esterifying an acyl-group to the sn-2 position of the glycerol backbone. PA is then transferred to the inner mitochondrial membrane to continue cardiolipin synthesis. Fourth, magnesium-dependent phosphatidate cytidylyltransferase catalyzes the conversion of PA into CDP-diacylglycerol. Fifth, CDP-diacylglycerol--glycerol-3-phosphate 3-phosphatidyltransferase synthesizes phosphatidylglycerophosphate (PGP). Sixth, phosphatidylglycerophosphatase and protein-tyrosine phosphatase dephosphorylates PGP to form phosphatidylglycerol (PG). Last, cardiolipin synthase catalyzes the synthesis of cardiolipin by transferring a phosphatidyl group from a second CDP-diacylglycerol to PG. It requires a divalent metal cation cofactor.

References:
PMID 15057822, PMID 22673903, PMID 15489334, PMID 15632090